One subsystem of Escherichia coli str. K-12 substr. MG1655 merged with RP_model_1_1 (brsynth/rptools), a genome-scale metabolic model of Escherichia coli K-12: 3 reactions and 3 genes.
The model file names no subsystems; reactions are grouped by the subsystem or pathway that their identifiers have in BiGG, VMH, KEGG or MetaCyc, so a group may be only a fragment of its pathway.

- ATP + NAD(+) -> H(+) + NADP(+) + ADP in the cytoplasm. R3FB7A5C0 (EC 2.7.1.23), encoded by NADK_ECOLI. Rhea 18629, 18630; KEGG R00104; MetaNetX MNXR101882.
- D-glucopyranose 6-phosphate + NADP(+) <-> H(+) + 6-phospho-D-glucono-1,5-lactone + NADPH in the cytoplasm. R2579B3B7 (EC 1.1.1.363, 1.1.1.49), encoded by G6PD_ECOLI. Rhea 15841, 15842; KEGG R00835; MetaNetX MNXR99907.
- H2O + NADP(+) + acetaldehyde -> 2 H(+) + acetate + NADPH in the cytoplasm. R54100FB8 (EC 1.2.1.-, 1.2.1.4, 1.2.1.5), encoded by ALDB_ECOLI. Rhea 25298, 25299; KEGG R00711; MetaNetX MNXR95750.

Subsystem: metacyc:NAD/NADP-NADH/NADPH cytosolic interconversion (yeast)